A KEGG organism pathway
Organism: Rickettsia bellii OSU 85-389 (Prokaryotes > Bacteria > Alphaproteobacteria > Rickettsia)
Derived from the reference map by orthology, which does not show that the pathway is active here.

Reaction sequence 1
1) Acetyl-CoA + Oxaloacetate <=> Citrate. Citrate + CoA <=> Acetyl-CoA + H2O + Oxaloacetate (R00351, EC 2.3.3.1). Catalysed by citrate synthase: gltA (A1I_00225).
2) Citrate <=> Isocitrate. Citrate <=> cis-Aconitate + H2O (R01325, EC 4.2.1.3). Catalysed by aconitate hydratase: A1I_07445. Then: Isocitrate <=> cis-Aconitate + H2O (R01900, EC 4.2.1.3). Catalysed by aconitate hydratase: A1I_07445. Alternatively: Citrate <=> Isocitrate (R01324, EC 4.2.1.3). Catalysed by aconitate hydratase: A1I_07445.
3) Isocitrate => 2-Oxoglutarate. Isocitrate + NADP+ <=> Oxalosuccinate + NADPH + H+ (R01899, EC 1.1.1.42). Catalysed by isocitrate dehydrogenase: A1I_06360. Then: Oxalosuccinate <=> 2-Oxoglutarate + CO2 (R00268, EC 1.1.1.42). Catalysed by isocitrate dehydrogenase: A1I_06360. Alternatively: Isocitrate + NADP+ <=> 2-Oxoglutarate + CO2 + NADPH + H+ (R00267, EC 1.1.1.42). Catalysed by isocitrate dehydrogenase: A1I_06360.
4) 2-Oxoglutarate + Enzyme N6-(lipoyl)lysine => [Dihydrolipoyllysine-residue succinyltransferase] S-succinyldihydrolipoyllysine. 2-Oxoglutarate + Thiamin diphosphate <=> 3-Carboxy-1-hydroxypropyl-ThPP + CO2 (R00621, EC 1.2.4.2). Catalysed by 2-oxoglutarate dehydrogenase E1 component: kgd (A1I_01830). Then: 3-Carboxy-1-hydroxypropyl-ThPP + Enzyme N6-(lipoyl)lysine <=> [Dihydrolipoyllysine-residue succinyltransferase] S-succinyldihydrolipoyllysine + Thiamin diphosphate (R03316, EC 1.2.4.2). Catalysed by 2-oxoglutarate dehydrogenase E1 component: kgd. Alternatively: 2-Oxoglutarate + Enzyme N6-(lipoyl)lysine <=> [Dihydrolipoyllysine-residue succinyltransferase] S-succinyldihydrolipoyllysine + CO2 (R01700, EC 1.2.4.2). Catalysed by 2-oxoglutarate dehydrogenase E1 component: kgd.
5) [Dihydrolipoyllysine-residue succinyltransferase] S-succinyldihydrolipoyllysine <=> Succinyl-CoA + Enzyme N6-(dihydrolipoyl)lysine. Succinyl-CoA + Enzyme N6-(dihydrolipoyl)lysine <=> CoA + [Dihydrolipoyllysine-residue succinyltransferase] S-succinyldihydrolipoyllysine (R02570, EC 2.3.1.61). Catalysed by 2-oxoglutarate dehydrogenase E2 component (dihydrolipoamide succinyltransferase): A1I_01835.
6) Enzyme N6-(dihydrolipoyl)lysine <=> Enzyme N6-(lipoyl)lysine. Enzyme N6-(dihydrolipoyl)lysine + NAD+ <=> Enzyme N6-(lipoyl)lysine + NADH + H+ (R07618, EC 1.8.1.4). Catalysed by dihydrolipoyl dehydrogenase: A1I_03305, A1I_07480.
7) Succinyl-CoA <=> Succinate. ATP + Succinate + CoA <=> ADP + Orthophosphate + Succinyl-CoA (R00405, EC 6.2.1.5). Catalysed by succinyl-CoA synthetase alpha subunit: A1I_01110; succinyl-CoA synthetase beta subunit: sucC (A1I_01105).
8) Succinate <=> Fumarate. Quinone + Succinate <=> Hydroquinone + Fumarate (R02164, EC 1.3.5.1). Catalysed by succinate dehydrogenase flavoprotein subunit: sdhA (A1I_01460); succinate dehydrogenase iron-sulfur subunit: sdhB (A1I_07725); succinate dehydrogenase cytochrome b subunit: A1I_01440; succinate dehydrogenase membrane anchor subunit: A1I_01445.
9) Fumarate <=> (S)-Malate. (S)-Malate <=> Fumarate + H2O (R01082, EC 4.2.1.2). Catalysed by fumarate hydratase, class II: fumC (A1I_02010).
10) (S)-Malate <=> Oxaloacetate. (S)-Malate + NAD+ <=> Oxaloacetate + NADH + H+ (R00342, EC 1.1.1.37). Catalysed by malate dehydrogenase: A1I_04320.

Reaction sequence 2
1) Pyruvate + Thiamin diphosphate => 2-(alpha-Hydroxyethyl)thiamine diphosphate. Pyruvate + Thiamin diphosphate <=> 2-(alpha-Hydroxyethyl)thiamine diphosphate + CO2 (R00014, EC 1.2.4.1). Catalysed by pyruvate dehydrogenase E1 component subunit alpha: A1I_06505; pyruvate dehydrogenase E1 component subunit beta: A1I_06500.
2) 2-(alpha-Hydroxyethyl)thiamine diphosphate + Enzyme N6-(lipoyl)lysine <=> [Dihydrolipoyllysine-residue acetyltransferase] S-acetyldihydrolipoyllysine + Thiamin diphosphate (R03270, EC 1.2.4.1). Catalysed by pyruvate dehydrogenase E1 component subunit alpha: A1I_06505; pyruvate dehydrogenase E1 component subunit beta: A1I_06500.
3) [Dihydrolipoyllysine-residue acetyltransferase] S-acetyldihydrolipoyllysine <=> Acetyl-CoA + Enzyme N6-(dihydrolipoyl)lysine. Acetyl-CoA + Enzyme N6-(dihydrolipoyl)lysine <=> CoA + [Dihydrolipoyllysine-residue acetyltransferase] S-acetyldihydrolipoyllysine (R02569, EC 2.3.1.12). Catalysed by pyruvate dehydrogenase E2 component (dihydrolipoyllysine-residue acetyltransferase): A1I_06305.
* Alternative to steps 1-3: Pyruvate => Acetyl-CoA. Pyruvate + CoA + NAD+ <=> Acetyl-CoA + CO2 + NADH + H+ (R00209, EC 1.2.1.104). Catalysed by pyruvate dehydrogenase E1 component subunit alpha: A1I_06505; pyruvate dehydrogenase E1 component subunit beta: A1I_06500; dihydrolipoyl dehydrogenase: A1I_03305, A1I_07480; pyruvate dehydrogenase E2 component (dihydrolipoyllysine-residue acetyltransferase): A1I_06305.
4) Enzyme N6-(dihydrolipoyl)lysine <=> Enzyme N6-(lipoyl)lysine. Reaction R07618 (A1I_03305, A1I_07480), as in step 6 of reaction sequence 1.

This pathway is Citrate cycle (TCA cycle) - Rickettsia bellii OSU 85-389.
KEGG pathway rbo00020
Class: Metabolism > Carbohydrate metabolism

The citrate cycle (TCA cycle, Krebs cycle) is an important aerobic pathway for the final steps of the oxidation of carbohydrates and fatty acids. The cycle starts with acetyl-CoA, the activated form of acetate, derived from glycolysis and pyruvate oxidation for carbohydrates and from beta oxidation of fatty acids. The two-carbon acetyl group in acetyl-CoA is transferred to the four-carbon compound of oxaloacetate to form the six-carbon compound of citrate. In a series of reactions two carbons in citrate are oxidized to CO2 and the reaction pathway supplies NADH for use in the oxidative phosphorylation and other metabolic processes. The pathway also supplies important precursor metabolites including 2-oxoglutarate. At the end of the cycle the remaining four-carbon part is transformed back to oxaloacetate. According to the genome sequence data, many organisms seem to lack genes for the full cycle, but contain genes for specific segments.

Modules complete in this genome
* Citrate cycle, first carbon oxidation, oxaloacetate => 2-oxoglutarate (M00010)
* Citrate cycle, second carbon oxidation, 2-oxoglutarate => oxaloacetate (M00011)
* Citrate cycle (TCA cycle, Krebs cycle) (M00009)
* Pyruvate oxidation, pyruvate => acetyl-CoA (M00307)
